Cofactor and Prosthetic Group Biosynthesis in an organism or community that the file does not name
Subsystem of SRR9205598.asm1 (Gibbons-Lab/2021_microbiome_course_data), a genome-scale metabolic model of an organism or community that the file does not name. It holds 128 reactions and 109 genes.
The model file names no subsystems; reactions are grouped by the subsystem or pathway that their identifiers have in BiGG, VMH, KEGG or MetaCyc, so a group may be only a fragment of its pathway.

- Chorismate + L-Glutamine => 4-amino-4-deoxychorismate + L-Glutamate in the cytosol. 4-amino-4-deoxychorismate synthase (EC 2.6.1.85), encoded by k141_160_90 or k141_43_47 or k141_43_48 or (k141_160_90 and k141_43_47) or (k141_43_47 and k141_43_48). Rhea 11672, 11673; KEGG R01716; MetaNetX MNXR95440.
- 4-amino-4-deoxychorismate => 4-Aminobenzoate + H+ + Pyruvate in the cytosol. 4-aminobenzoate synthase (EC 4.1.3.38), encoded by k141_160_90 or k141_39_128 or k141_43_47. Rhea 16201, 16202; KEGG R05553; MetaNetX MNXR95436.
- 4-Aminobenzoate + 6-hydroxymethyl-dihydropterin pyrophosphate => Dihydropteroate + Diphosphate in the cytosol. Dihydropteroate synthase (EC 2.5.1.15), encoded by k141_125_29. Rhea 19949, 19950; KEGG R03067; MetaNetX MNXR140085.
- ATP + Dihydropteroate + L-Glutamate => ADP + 7,8-Dihydrofolate + H+ + Phosphate in the cytosol. Dihydrofolate synthase (EC 6.3.2.12, 6.3.2.17), encoded by k141_107_35. Rhea 23584, 23585; KEGG R02237; MetaNetX MNXR140043.
- 7,8-Dihydrofolate + H+ + NADPH <=> NADP+ + 5,6,7,8-Tetrahydrofolate in the cytosol. Dihydrofolate reductase (EC 1.5.1.3), encoded by k141_103_16 or k141_103_17 or k141_125_220. Rhea 15009, 15010; KEGG R00939; MetaNetX MNXR97401.
- Glyceraldehyde 3-phosphate + H+ + Pyruvate => CO2 + 1-deoxy-D-xylulose 5-phosphate in the cytosol. 1-deoxy-D-xylulose 5-phosphate synthase (EC 2.2.1.7), encoded by k141_119_21 or k141_40_15. Rhea 12605, 12606; KEGG R05636; MetaNetX MNXR97831.
- 1-deoxy-D-xylulose 5-phosphate + H+ + NADPH => 2-C-methyl-D-erythritol 4-phosphate + NADP+ in the cytosol. 1-deoxy-D-xylulose reductoisomerase (EC 1.1.1.267), encoded by k141_127_40. Rhea 13717, 13718; KEGG R05688; MetaNetX MNXR97830.
- 2-C-methyl-D-erythritol 4-phosphate + CTP + H+ => 4-(cytidine 5'-diphospho)-2-C-methyl-D-erythritol + Diphosphate in the cytosol. 2-C-methyl-D-erythritol 4-phosphate cytidylyltransferase (EC 2.7.7.60), encoded by k141_159_23 or k141_72_17. Rhea 13429, 13430; KEGG R05633; MetaNetX MNXR96807.
- 4-(cytidine 5'-diphospho)-2-C-methyl-D-erythritol + ATP => 2-phospho-4-(cytidine 5'-diphospho)-2-C-methyl-D-erythritol + ADP + H+ in the cytosol. 4-(cytidine 5'-diphospho)-2-C-methyl-D-erythritol kinase (EC 2.7.1.148), encoded by k141_170_12. Rhea 18437, 18438; KEGG R05634; MetaNetX MNXR96558.
- 2-phospho-4-(cytidine 5'-diphospho)-2-C-methyl-D-erythritol => 2-C-methyl-D-erythritol 2,4-cyclodiphosphate + CMP in the cytosol. 2-C-methyl-D-erythritol 2,4-cyclodiphosphate synthase (EC 4.6.1.12), encoded by k141_72_17. Rhea 23864, 23865; KEGG R05637; MetaNetX MNXR101424.
- 2-C-methyl-D-erythritol 2,4-cyclodiphosphate + NADH => 1-hydroxy-2-methyl-2-(E)-butenyl 4-diphosphate + H2O + NAD+ in the cytosol. 2C-methyl-D-erythritol 2,4 cyclodiphosphate dehydratase, encoded by k141_38_34. MetaNetX MNXR101448.
- 1-hydroxy-2-methyl-2-(E)-butenyl 4-diphosphate + H+ + NADH => Dimethylallyl diphosphate + H2O + NAD+ in the cytosol. 1-hydroxy-2-methyl-2-(E)-butenyl 4-diphosphate reductase (dmpp) (EC 1.17.1.2), encoded by k141_103_2 or k141_99_41. MetaNetX MNXR97524.
- Dimethylallyl diphosphate + Isopentenyl diphosphate => Geranyl diphosphate + Diphosphate in the cytosol. Dimethylallyltranstransferase (EC 2.5.1.1), encoded by k141_103_5 or k141_140_11. Rhea 22408, 22409; KEGG R01658; MetaNetX MNXR97512.
- Geranyl diphosphate + Isopentenyl diphosphate => Farnesyl diphosphate + Diphosphate in the cytosol. Geranyltranstransferase (EC 2.5.1.10), encoded by k141_103_5 or k141_125_165 or k141_140_11. Rhea 19361, 19362; KEGG R02003; MetaNetX MNXR99634.
- Farnesyl diphosphate + 5 Isopentenyl diphosphate => All-trans-Octaprenyl diphosphate + 5 Diphosphate in the cytosol. Octaprenyl pyrophosphate synthase (EC 2.5.1.90), encoded by k141_140_11. Rhea 27798, 27799; KEGG R09248; MetaNetX MNXR102153.
- 1,4-Dihydroxy-2-naphthoate + H+ + All-trans-Octaprenyl diphosphate => 2-Demethylmenaquinol 8 + CO2 + Diphosphate in the cytosol. 1,4-dihydroxy-2-naphthoate octaprenyltransferase (EC 2.5.1.74), encoded by k141_127_29. Rhea 30099, 30100; MetaNetX MNXR97408.
- 2-Demethylmenaquinol 8 + S-Adenosyl-L-methionine => S-Adenosyl-L-homocysteine + H+ + Menaquinol 8 in the cytosol. S-adenosylmethione:2-demthylmenaquinole methyltransferase (menaquinone 8) (EC 2.1.1.163), encoded by k141_143_7. Rhea 30063, 30064; MetaNetX MNXR95819.
- Farnesyl diphosphate + 8 Isopentenyl diphosphate + H+ => 8 Diphosphate + Undecaprenyl diphosphate in the cytosol. Undecaprenyl diphosphate synthase (EC 2.5.1.31), encoded by k141_125_165 or (k141_125_165 and k141_140_11). MetaNetX MNXR105043.
- 1-hydroxy-2-methyl-2-(E)-butenyl 4-diphosphate + H+ + NADH => H2O + Isopentenyl diphosphate + NAD+ in the cytosol. 1-hydroxy-2-methyl-2-(E)-butenyl 4-diphosphate reductase (ipdp) (EC 1.17.1.2), encoded by k141_99_41. MetaNetX MNXR100874.
- 1-deoxy-D-xylulose 5-phosphate + NAD+ + O-Phospho-4-hydroxy-L-threonine => CO2 + 2 H2O + H+ + NADH + Pyridoxine 5'-phosphate + Phosphate in the cytosol. Pyridoxine 5'-phosphate synthase, encoded by k141_99_1 or (k141_159_28 and k141_99_1). MetaNetX MNXR102439.
- O2 + Pyridoxine 5'-phosphate => Hydrogen peroxide + Pyridoxal 5'-phosphate in the cytosol. Pyridoxine 5'-phosphate oxidase (EC 1.4.3.5), encoded by k141_117_189. Rhea 15149, 15150; KEGG R00278; MetaNetX MNXR102438.
- D-Alanine + Pyridoxal 5'-phosphate => Pyridoxamine 5'-phosphate + Pyruvate in the cytosol. D-alanine transaminase, encoded by k141_160_40. Rhea 28562, 28563; KEGG R01147; MetaNetX MNXR95697.
- H2O + O2 + Pyridoxamine 5'-phosphate => Hydrogen peroxide + Ammonium + Pyridoxal 5'-phosphate in the cytosol. Pyridoxamine 5'-phosphate oxidase (EC 1.4.3.5), encoded by k141_117_189. Rhea 15817, 15818; KEGG R00277; MetaNetX MNXR103355.
- L-Alanine + Pyridoxal 5'-phosphate => Pyridoxamine 5'-phosphate + Pyruvate in the cytosol. Alanine transaminase, encoded by k141_160_40. Rhea 30023, 30024; MetaNetX MNXR95699.
- H2O + Pyridoxal 5'-phosphate => Phosphate + Pyridoxal in the cytosol. Pyridoxal 5-phosphate phosphatase (EC 3.1.3.74), encoded by k141_116_27. Rhea 20533, 20534; KEGG R00173; MetaNetX MNXR103368.
- H2O + Pyridoxine 5'-phosphate => Phosphate + Pyridoxine in the cytosol. Pyridoxine 5-phosphate phosphatase (EC 3.1.3.74), encoded by k141_116_27. Rhea 25112, 25113; KEGG R01911; MetaNetX MNXR102440.
- ATP + Pyridoxine => ADP + H+ + Pyridoxine 5'-phosphate in the cytosol. Pyridoxine kinase (EC 2.7.1.35), encoded by k141_15_62. Rhea 25108, 25109; KEGG R01909; MetaNetX MNXR103362.
- ATP + L-Cysteine + 1-deoxy-D-xylulose 5-phosphate + L-Tyrosine => 4-Hydroxy-benzyl alcohol + 4-Methyl-5-(2-phosphoethyl)-thiazole + L-Alanine + AMP + CO2 + H2O + H+ + Diphosphate in the cytosol. Thiazole phosphate synthesis, encoded by k141_47_30 or k141_81_20 or k141_81_23 or k141_8_21 or (k141_47_30 and k141_81_20) or (k141_81_20 and k141_81_21 and k141_81_23) or (k141_81_20 and k141_81_21 and k141_81_23 and k141_81_25). MetaNetX MNXR104858.
- 2-Methyl-4-amino-5-hydroxymethylpyrimidine diphosphate + 4-Methyl-5-(2-phosphoethyl)-thiazole + H+ => Diphosphate + Thiamin monophosphate in the cytosol. Thiamine-phosphate diphosphorylase (EC 2.5.1.3), encoded by k141_114_24 or k141_81_24. Rhea 22328, 22329; KEGG R03223; MetaNetX MNXR104908.
- ATP + Thiamin monophosphate => ADP + Thiamine diphosphate in the cytosol. Thiamine-phosphate kinase (EC 2.7.4.16), encoded by k141_52_16. Rhea 15913, 15914; KEGG R00617; MetaNetX MNXR104907.
- 2-Oxoglutarate + H+ + Thiamine diphosphate => CO2 + Succinate semialdehyde-thiamin diphosphate anion in the cytosol. 2-oxoglutarate decarboxylase (EC 4.1.1.71), encoded by k141_116_25. MetaNetX MNXR102244.
- Isochorismate + Succinate semialdehyde-thiamin diphosphate anion => 2-Succinyl-6-hydroxy-2,4-cyclohexadiene-1-carboxylate + Pyruvate + Thiamine diphosphate in the cytosol. 2-succinyl-6-hydroxy-2,4-cyclohexadiene 1-carboxylate synthase, encoded by k141_116_25. MetaNetX MNXR134497.
- 2-Succinyl-6-hydroxy-2,4-cyclohexadiene-1-carboxylate => H2O + O-Succinylbenzoate in the cytosol. O-succinylbenzoate-CoA synthase (EC 4.2.1.113), no gene assigned. Rhea 10196, 10197; KEGG R04031; MetaNetX MNXR108605.
- ATP + CoA + O-Succinylbenzoate => AMP + Diphosphate + O-Succinylbenzoyl-CoA in the cytosol. O-succinylbenzoate-CoA ligase (EC 6.2.1.26), encoded by k141_108_21. Rhea 17009, 17010; KEGG R04030; MetaNetX MNXR104612.
- H+ + O-Succinylbenzoyl-CoA => 1,4-dihydroxy-2-napthoyl-CoA + H2O in the cytosol. 1,4-dihydroxy-2-napthoyl-CoA synthase, encoded by k141_116_24. MetaNetX MNXR97412.
- 1,4-dihydroxy-2-napthoyl-CoA + H2O => CoA + 1,4-Dihydroxy-2-naphthoate + H+ in the cytosol. 1,4-dihydroxy-2-napthoyl-CoA thioesterase, encoded by k141_116_27. MetaNetX MNXR97413.
- O-Succinylbenzoyl-CoA => CoA + 1,4-Dihydroxy-2-naphthoate in the cytosol. Naphthoate synthase (EC 4.1.3.36), encoded by k141_116_24. Rhea 15525, 15526; KEGG R04150; MetaNetX MNXR102012.
- H2O + Thiamine diphosphate => H+ + Phosphate + Thiamin monophosphate in the cytosol. Thiamin pyrophosphatase (EC 3.6.1.-, 3.6.1.15), encoded by k141_100_55. Rhea 27998, 27999; KEGG R00615; MetaNetX MNXR104756.
- L-Alanine + H+ + Pimeloyl-CoA <=> 8-Amino-7-oxononanoate + CO2 + CoA in the cytosol. 8-amino-7-oxononanoate synthase (EC 2.3.1.47), encoded by k141_117_21 or k141_50_19 or k141_93_32. Rhea 20712, 20713; KEGG R03210; MetaNetX MNXR95854.
- 8-Amino-7-oxononanoate + S-Adenosyl-L-methionine <=> S-Adenosyl-4-methylthio-2-oxobutanoate + 7,8-Diaminononanoate in the cytosol. Adenosylmethionine-8-amino-7-oxononanoate transaminase (EC 2.6.1.62), encoded by k141_117_20. Rhea 16861, 16862; KEGG R03231; MetaNetX MNXR95806.
- ATP + CO2 + 7,8-Diaminononanoate => ADP + Dethiobiotin + 3 H+ + Phosphate in the cytosol. Dethiobiotin synthase (EC 6.3.3.3), encoded by k141_117_24. Rhea 15805, 15806; KEGG R03182; MetaNetX MNXR97180.
- L-Cysteine + Dethiobiotin <=> L-Alanine + Biotin + 2 H+ in the cytosol. Biotin synthase (ala-L producing), encoded by k141_117_20. MetaNetX MNXR96341.
- Dethiobiotin + 2 Sulfur <=> Biotin + Hydrogen sulfide in the cytosol. Biotin synthase (EC 2.8.1.6), encoded by k141_117_20 or k141_8_22. MetaNetX MNXR138148.
- S-Adenosyl-L-methionine + Dethiobiotin + Sulfur => Biotin + 5'-Deoxyadenosine + H+ + L-Methionine in the cytosol. Biotin synthase (EC 2.8.1.6), encoded by k141_117_20. MetaNetX MNXR138149.
- 5'-Deoxyadenosine + H2O => 5'-deoxyribose + Adenine in the cytosol. 5'-deoxyadenosine nuclosidase, no gene assigned. Rhea 29859, 29860; MetaNetX MNXR95069.
- 2 S-Adenosyl-L-methionine + Dethiobiotin + Sulfur => Biotin + 2 5'-Deoxyadenosine + 2 L-Methionine in the cytosol. DTBTST, encoded by k141_117_20.
- ATP + L-Glutamate + TRNA (Glu) => AMP + L-Glutamyl-tRNA(Glu) + Diphosphate in the cytosol. Glutamyl-tRNA synthetase (EC 6.1.1.17, 6.1.1.24), encoded by k141_107_45 or k141_87_8. KEGG R05578; MetaNetX MNXR100295.
- L-Glutamyl-tRNA(Glu) + H+ + NADPH => L-Glutamate 1-semialdehyde + NADP+ + TRNA (Glu) in the cytosol. Glutamyl-tRNA reductase (EC 1.2.1.70), no gene assigned. KEGG R04109; MetaNetX MNXR100294.
- L-Glutamate 1-semialdehyde <=> 5-Amino-4-oxopentanoate in the cytosol. Glutamate-1-semialdehyde aminotransferase (EC 5.4.3.8), no gene assigned. Rhea 14265, 14266; KEGG R02272; MetaNetX MNXR99850.
- 2 5-Amino-4-oxopentanoate => 2 H2O + H+ + Porphobilinogen in the cytosol. Porphobilinogen synthase (EC 4.2.1.24), no gene assigned. Rhea 24064, 24065; KEGG R00036; MetaNetX MNXR103095.
- L-Glutamate + 2-Oxo-3-hydroxy-4-phosphobutanoate <=> 2-Oxoglutarate + O-Phospho-4-hydroxy-L-threonine in the cytosol. O-Phospho-4-hydroxy-L-threonine:2-oxoglutarate aminotransferase (EC 2.6.1.52), encoded by k141_155_140. Rhea 16573, 16574; KEGG R05085; MetaNetX MNXR102169.
- 2-Oxoglutarate + H+ + Isochorismate => 2-succinyl-5-enolpyruvyl-6-hydroxy-3-cyclohexene-1-carboxylate + CO2 in the cytosol. 2-succinyl-5-enolpyruvyl-6-hydroxy-3-cyclohexene-1-carboxylate synthase (EC 2.2.1.9), encoded by k141_116_25. Rhea 25593, 25594; KEGG R08165; MetaNetX MNXR104329.
- 2-succinyl-5-enolpyruvyl-6-hydroxy-3-cyclohexene-1-carboxylate => 2-Succinyl-6-hydroxy-2,4-cyclohexadiene-1-carboxylate + Pyruvate in the cytosol. 2-succinyl-6-hydroxy-2,4-cyclohexadiene 1-carboxylate synthase (EC 4.2.99.20), encoded by k141_116_25. Rhea 25597, 25598; KEGG R08166; MetaNetX MNXR111742.
- H2O + O-Phospho-4-hydroxy-L-threonine => 4-Hydroxy-L-threonine + Phosphate in the cytosol. 4-Hydroxy-L-threonine synthase (EC 4.2.3.1), encoded by k141_76_24. Rhea 30659, 30660; KEGG R05086; MetaNetX MNXR95024.
- 4-Hydroxy-L-threonine + ATP => ADP + H+ + O-Phospho-4-hydroxy-L-threonine in the cytosol. 4-Hydroxy-L-threonine kinase (EC 2.7.1), no gene assigned. Rhea 28787, 28788; MetaNetX MNXR95023.
- Adenosyl cobinamide + ATP => Adenosyl cobinamide phosphate + ADP + H+ in the cytosol. Adenosyl cobinamide kinase (EC 2.7.1.156), encoded by k141_152_41. KEGG R05221; MetaNetX MNXR95465.
- 5-amino-1-(5-phospho-D-ribosyl)imidazole + H2O + NAD+ => 4-Amino-2-methyl-5-phosphomethylpyrimidine + 2 Formate + 3 H+ + NADH in the cytosol. 4-amino-2-methyl-5-phosphomethylpyrimidine synthetase, encoded by k141_81_22. MetaNetX MNXR142626.
- 4-Amino-2-methyl-5-phosphomethylpyrimidine + ATP => 2-Methyl-4-amino-5-hydroxymethylpyrimidine diphosphate + ADP in the cytosol. Phosphomethylpyrimidine kinase (EC 2.7.4.7), encoded by k141_114_24 or k141_15_62. MetaNetX MNXR143305.
- L-Aspartate + H+ => Beta-Alanine + CO2 in the cytosol. Aspartate 1-decarboxylase (EC 4.1.1.11, 4.1.1.15), encoded by k141_143_46 or k141_24_17. Rhea 19497, 19498; KEGG R00489; MetaNetX MNXR96077.
- Beta-Alanine + ATP + (R)-Pantoate => AMP + H+ + (R)-Pantothenate + Diphosphate in the cytosol. Pantothenate synthase (EC 6.3.2.1), encoded by k141_143_45. Rhea 10912, 10913; KEGG R02473; MetaNetX MNXR102345.
- ATP + (R)-Pantothenate => D-4'-Phosphopantothenate + ADP + H+ in the cytosol. Pantothenate kinase (EC 2.7.1.33), no gene assigned. Rhea 16373, 16374; KEGG R03018; MetaNetX MNXR103050.
- D-4'-Phosphopantothenate + CTP + L-Cysteine => N-((R)-4-Phosphopantothenoyl)-L-cysteine + CMP + H+ + Diphosphate in the cytosol. Phosphopantothenate-cysteine ligase (EC 6.3.2.5), encoded by k141_50_28. Rhea 19397, 19398; KEGG R04231; MetaNetX MNXR103119.
- N-((R)-4-Phosphopantothenoyl)-L-cysteine + H+ => CO2 + Pantetheine 4'-phosphate in the cytosol. Phosphopantothenoylcysteine decarboxylase (EC 4.1.1.36), encoded by k141_50_28. Rhea 16793, 16794; KEGG R03269; MetaNetX MNXR103098.
- ATP + H+ + Pantetheine 4'-phosphate => Dephospho-CoA + Diphosphate in the cytosol. Pantetheine-phosphate adenylyltransferase (EC 2.7.7.3), encoded by k141_97_115. Rhea 19801, 19802; KEGG R03035; MetaNetX MNXR95892.
- ATP + Dephospho-CoA => ADP + CoA + H+ in the cytosol. Dephospho-CoA kinase (EC 2.7.1.24), encoded by k141_13_55. Rhea 18245, 18246; KEGG R00130; MetaNetX MNXR97762.
- L-Aspartate + Ubiquinone-8 => H+ + Iminoaspartate + Ubiquinol-8 in the cytosol. L-aspartate oxidase, encoded by k141_54_29. Rhea 28683, 28684; MetaNetX MNXR96091.
- Dihydroxyacetone phosphate + Iminoaspartate => 2 H2O + Phosphate + Quinolinate in the cytosol. Quinolinate synthase (EC 2.5.1.72), encoded by k141_100_53. Rhea 25888, 25889; KEGG R04292; MetaNetX MNXR103400.
- 2 H+ + 5-Phospho-alpha-D-ribose 1-diphosphate + Quinolinate => CO2 + Nicotinate D-ribonucleotide + Diphosphate in the cytosol. Nicotinate-nucleotide diphosphorylase (carboxylating) (EC 2.4.2.19), encoded by k141_117_174. Rhea 12733, 12734; KEGG R03348; MetaNetX MNXR101980.
- L-Aspartate + Menaquinone 8 => H+ + Iminoaspartate + Menaquinol 8 in the cytosol. L-aspartate oxidase, encoded by k141_54_29. Rhea 29191, 29192; MetaNetX MNXR96092.
- L-Aspartate + Fumarate => H+ + Iminoaspartate + Succinate in the cytosol. L-aspartate oxidase (EC 1.5.99), encoded by k141_54_29. Rhea 30043, 30044; MetaNetX MNXR96093.
- L-Aspartate + O2 => Hydrogen peroxide + H+ + Iminoaspartate in the cytosol. L-aspartate oxidase (EC 1.4.3.16), encoded by k141_54_29. Rhea 25876, 25877; KEGG R00481; MetaNetX MNXR96094.
- ATP + CoA + Pimelate => AMP + Pimeloyl-CoA + Diphosphate in the cytosol. 6-carboxyhexanoate-CoA ligase (EC 6.2.1.14), no gene assigned. Rhea 14781, 14782; KEGG R03209; MetaNetX MNXR96667.
- D-Ribulose 5-phosphate => 3,4-dihydroxy-2-butanone 4-phosphate + Formate in the cytosol. 3,4-Dihydroxy-2-butanone-4-phosphate synthase (EC 4.1.99.12), encoded by k141_76_10. KEGG R07281; MetaNetX MNXR97178.
- 4-(1-D-Ribitylamino)-5-aminouracil + 3,4-dihydroxy-2-butanone 4-phosphate => 6,7-Dimethyl-8-(1-D-ribityl)lumazine + 2 H2O + Phosphate in the cytosol. Riboflavin synthase (EC 2.5.1.78, 2.5.1.9), encoded by k141_107_51 or k141_143_24 or (k141_107_51 and k141_143_24). KEGG R04457; MetaNetX MNXR97501.
- 2 6,7-Dimethyl-8-(1-D-ribityl)lumazine => 4-(1-D-Ribitylamino)-5-aminouracil + Riboflavin C17H20N4O6 in the cytosol. Riboflavin synthase (EC 2.5.1.9), encoded by k141_107_51 or k141_143_24 or (k141_107_51 and k141_143_24). Rhea 20772, 20773; KEGG R00066; MetaNetX MNXR103430.
- ATP + Riboflavin C17H20N4O6 => ADP + FMN C17H19N4O9P + H+ in the cytosol. Riboflavin kinase (EC 2.7.1.26), encoded by k141_38_50. Rhea 14357, 14358; KEGG R00549; MetaNetX MNXR103429.
- ATP + FMN C17H19N4O9P + H+ => FAD + Diphosphate in the cytosol. FMN adenylyltransferase (EC 2.7.7.2), encoded by k141_38_50. Rhea 17237, 17238; KEGG R00161; MetaNetX MNXR95501.
- FMN C17H19N4O9P + H+ + NADPH => Reduced FMN + NADP+ in the cytosol. FMN reductase (EC 1.5.1.-, 1.5.1.38, 1.5.1.39), encoded by k141_119_16 or k141_43_32. Rhea 21624, 21625; KEGG R05706; MetaNetX MNXR99597.
- 2,3-dihydroxybenzoylserine + H2O => 2,3-Dihydroxybenzoate + L-Serine in the cytosol. 2 3 dihydroxybenzoylserine hydrolase, no gene assigned. MetaNetX MNXR97370.
- 2,3-Dihydro-2,3-dihydroxybenzoate + NAD+ <=> 2,3-Dihydroxybenzoate + H+ + NADH in the cytosol. 2,3-dihydro-2,3-dihydroxybenzoate dehydrogenase (EC 1.3.1.28), encoded by k141_125_220. Rhea 23824, 23825; KEGG R01505; MetaNetX MNXR97368.
- ATP + 1-deoxy-D-xylulose => ADP + 1-deoxy-D-xylulose 5-phosphate + H+ in the cytosol. 1-Deoxy-D-xylulose kinase (EC 2.7.1), encoded by k141_114_26. Rhea 27990, 27991; MetaNetX MNXR97832.
- D-Erythrose 4-phosphate + H2O + NAD+ <=> 4-Phospho-D-erythronate + 2 H+ + NADH in the cytosol. Erythrose 4-phosphate dehydrogenase (EC 1.2.1.72), encoded by k141_143_34. Rhea 12056, 12057; KEGG R01825; MetaNetX MNXR97842.
- 4-Phospho-D-erythronate + NAD+ <=> H+ + NADH + 2-Oxo-3-hydroxy-4-phosphobutanoate in the cytosol. Erythronate 4-phosphate (4per) dehydrogenase (EC 1.1.1.290), encoded by k141_117_187 or k141_86_28. Rhea 18829, 18830; KEGG R04210; MetaNetX MNXR102495.
- ATP + GDP => AMP + H+ + Guanosine 3',5'-bis(diphosphate) in the cytosol. GDP diphosphokinase (EC 2.7.6.5), encoded by k141_42_10 or k141_82_18. Rhea 28098, 28099; MetaNetX MNXR100088.
- H2O + Guanosine 3',5'-bis(diphosphate) => GDP + Diphosphate in the cytosol. Guanosine-3',5'-bis(diphosphate) 3'-diphosphatase (EC 3.1.7.2), encoded by k141_42_10 or k141_99_35. Rhea 14253, 14254; KEGG R00336; MetaNetX MNXR103109.
- Oxidized glutathione + H+ + NADPH <=> 2 Reduced glutathione + NADP+ in the cytosol. Glutathione oxidoreductase (EC 1.8.1.7), encoded by k141_117_156 or k141_38_7 or k141_87_17. Rhea 11740, 11741; KEGG R00115; MetaNetX MNXR100098.
- Formaldehyde + Reduced glutathione <=> Hydroxymethylglutathione in the cytosol. Formaldehyde glutathione ligase (spontaneous) (EC 4.4.1.22), spontaneous (no gene). Rhea 22488, 22489; KEGG R06982; MetaNetX MNXR99239.
- Hydroxymethylglutathione + NAD+ <=> S-Formylglutathione + H+ + NADH in the cytosol. Formaldehyde dehydrogenase (EC 1.1.1.284), encoded by k141_47_179 or k141_51_7. Rhea 19985, 19986; KEGG R06983; MetaNetX MNXR99237.
- S-Formylglutathione + H2O => Formate + Reduced glutathione + H+ in the cytosol. S-Formylglutathione hydralase (EC 3.1.2.12), encoded by k141_167_50. Rhea 14961, 14962; KEGG R00527; MetaNetX MNXR104357.
- Reduced glutathione + H2O => Cys Gly + L-Glutamate in the periplasm. Glutathione hydralase (periplasmic) (EC 3.4.19.13), no gene assigned. Rhea 28807, 28808; KEGG R00494; MetaNetX MNXR100136.
- GTP + H2O => 2-Amino-4-hydroxy-6-(erythro-1,2,3-trihydroxypropyl)dihydropteridine triphosphate + Formate + H+ in the cytosol. GTP cyclohydrolase I (EC 3.5.4.16), encoded by k141_159_15. Rhea 17473, 17474; KEGG R00424; MetaNetX MNXR100453.
- 2-Amino-4-hydroxy-6-(erythro-1,2,3-trihydroxypropyl)dihydropteridine triphosphate + H2O => Dihydroneopterin monophosphate + H+ + Diphosphate in the cytosol. Dihydroneopterin triphosphate pyrophosphatase (EC 3.6.1.67), encoded by k141_108_78 or k141_155_156 or k141_8_11. Rhea 25302, 25303; KEGG R04638; MetaNetX MNXR97680.
- Dihydroneopterin monophosphate + H2O => Dihydroneopterin + Phosphate in the cytosol. Dihydroneopterin monophosphate dephosphorylase (EC 3.6.1.-), encoded by k141_100_62 or k141_155_156 or k141_8_11. Rhea 25306, 25307; KEGG R04621; MetaNetX MNXR126238.
- Dihydroneopterin <=> 6-hydroxymethyl dihydropterin + Glycolaldehyde in the cytosol. Dihydroneopterin aldolase reversible (EC 4.1.2.25), encoded by k141_162_52. Rhea 10540, 10541; KEGG R03504; MetaNetX MNXR125603.
- 6-hydroxymethyl dihydropterin + ATP => 6-hydroxymethyl-dihydropterin pyrophosphate + AMP + H+ in the cytosol. 6-hydroxymethyl-dihydropterin pyrophosphokinase (EC 2.7.6.3), encoded by k141_125_29 or k141_54_4. Rhea 11412, 11413; KEGG R03503; MetaNetX MNXR100694.
- GTP + 3 H2O => 2,5-Diamino-6-(ribosylamino)-4-(3H)-pyrimidinone 5'-phosphate + Formate + 2 H+ + Diphosphate in the cytosol. GTP cyclohydrolase II (25drapp) (EC 3.5.4.25), encoded by k141_76_10. Rhea 23704, 23705; KEGG R00425; MetaNetX MNXR100455.
- 2,5-Diamino-6-(ribosylamino)-4-(3H)-pyrimidinone 5'-phosphate + H2O + H+ => 5-Amino-6-(5'-phosphoribosylamino)uracil + Ammonium in the cytosol. Diaminohydroxyphosphoribosylaminopryrimidine deaminase (25drapp) (EC 3.5.4.26), encoded by k141_125_167. Rhea 21868, 21869; KEGG R03459; MetaNetX MNXR97435.
- 5-Amino-6-(5'-phosphoribosylamino)uracil + H+ + NADPH => 5-Amino-6-(5'-phosphoribitylamino)uracil + NADP+ in the cytosol. 5-amino-6-(5-phosphoribosylamino)uracil reductase (EC 1.1.1.193), encoded by k141_125_167. Rhea 17845, 17846; KEGG R03458; MetaNetX MNXR95898.
- 5-Amino-6-(5'-phosphoribitylamino)uracil + H2O => 4-(1-D-Ribitylamino)-5-aminouracil + Phosphate in the cytosol. Pyrimidine phosphatase (EC 3.1.3.-, 3.1.3.104), encoded by k141_40_57 or (k141_107_51 and k141_143_24). Rhea 25197, 25198; KEGG R07280; MetaNetX MNXR96145.
- ATP + GTP => AMP + Guanosine 3'-diphosphate 5'-triphosphate + H+ in the cytosol. GTP diphosphokinase (EC 2.7.6.5), encoded by k141_42_10 or k141_82_18. Rhea 22088, 22089; KEGG R00429; MetaNetX MNXR100457.
- Guanosine 3'-diphosphate 5'-triphosphate + H2O => GTP + Diphosphate in the cytosol. Guanosine 3'-diphosphate 5'-triphosphate 3'-diphosphatase (EC 3.1.7.2), encoded by k141_42_10 or k141_99_35. Rhea 33055, 33056; MetaNetX MNXR100094.
- 4-Methyl-5-(2-hydroxyethyl)-thiazole + ATP => 4-Methyl-5-(2-phosphoethyl)-thiazole + ADP + H+ in the cytosol. Hydroxyethylthiazole kinase (EC 2.7.1.50), encoded by k141_81_24 or k141_8_21. Rhea 24212, 24213; KEGG R04448; MetaNetX MNXR100611.
- 4-Amino-5-hydroxymethyl-2-methylpyrimidine + ATP => 4-Amino-2-methyl-5-phosphomethylpyrimidine + ADP + H+ in the cytosol. Hydroxymethylpyrimidine kinase (ATP) (EC 2.7.1.49), encoded by k141_114_24. MetaNetX MNXR143164.
- Chorismate <=> Isochorismate in the cytosol. Isochorismate synthase (EC 5.4.4.2), encoded by k141_116_25 or k141_116_26. Rhea 18985, 18986; KEGG R01717; MetaNetX MNXR100784.
- H2O + Isochorismate => 2,3-Dihydro-2,3-dihydroxybenzoate + Pyruvate in the cytosol. Isochorismatase (EC 3.3.2.1), no gene assigned. Rhea 11112, 11113; KEGG R03037; MetaNetX MNXR100785.
- ATP + Lipoate + H+ => Lipoyl-AMP + Diphosphate in the cytosol. Lipoate-ATP adenylate transferase (EC 2.7.7.63, 6.3.1.20), encoded by k141_39_20. Rhea 12913, 12914; KEGG R07770; MetaNetX MNXR101081.
- Lipoyl-AMP => AMP + Lipoate (protein bound) in the cytosol. Lipoyl-adenylate protein ligase, encoded by k141_39_20. MetaNetX MNXR101080.
- 3-Methyl-2-oxobutanoate + H2O + 5,10-Methylenetetrahydrofolate => 2-Dehydropantoate + 5,6,7,8-Tetrahydrofolate in the cytosol. 3-methyl-2-oxobutanoate hydroxymethyltransferase (EC 2.1.2.11), encoded by k141_82_16. Rhea 11824, 11825; KEGG R01226; MetaNetX MNXR101702.
- 2-Dehydropantoate + H+ + NADPH => NADP+ + (R)-Pantoate in the cytosol. 2-dehydropantoate 2-reductase (EC 1.1.1.169), encoded by k141_152_13. Rhea 16233, 16234; KEGG R02472; MetaNetX MNXR97779.
- H2O + NAD+ => AMP + 2 H+ + NMN in the cytosol. NAD diphosphatase (EC 3.6.1.22, 3.6.1.9), encoded by k141_117_158 or k141_66_3 or k141_97_99. Rhea 11800, 11801; KEGG R00103; MetaNetX MNXR101861.
- ATP + H+ + NMN => NAD+ + Diphosphate in the cytosol. Nicotinamide-nucleotide adenylyltransferase (EC 2.7.7.1, 2.7.7.18), encoded by k141_127_32. Rhea 21360, 21361; KEGG R00137; MetaNetX MNXR95841.
- H2O + NMN => Ammonium + Nicotinate D-ribonucleotide in the cytosol. Nicotinamide-nucleotide amidase (EC 3.5.1.42), encoded by k141_155_342. Rhea 12400, 12401; KEGG R02322; MetaNetX MNXR101969.
- ATP + NAD+ => ADP + H+ + NADP+ in the cytosol. NAD kinase (EC 2.7.1.23), encoded by k141_159_29. Rhea 18629, 18630; KEGG R00104; MetaNetX MNXR101882.
- H2O + NAD+ => ADPribose + H+ + Nicotinamide in the cytosol. NAD nucleosidase (EC 3.2.2.5, 3.2.2.6, 3.5.1.-), no gene assigned. Rhea 16301, 16302; KEGG R00102; MetaNetX MNXR101888.
- H2O + Nicotinamide => Nicotinate + Ammonium in the cytosol. Nicotinamidase (EC 3.5.1.19), encoded by k141_76_56. Rhea 14545, 14546; KEGG R01268; MetaNetX MNXR101977.
- ATP + H2O + Nicotinate + 5-Phospho-alpha-D-ribose 1-diphosphate => ADP + Nicotinate D-ribonucleotide + Phosphate + Diphosphate in the cytosol. Nicotinic acid mononucleotide pyrophosphorylase (EC 6.3.4.21), encoded by k141_127_11. Rhea 36163, 36164; KEGG R01724; MetaNetX MNXR101909.
- ATP + Deamino-NAD+ + Ammonium => AMP + H+ + NAD+ + Diphosphate in the cytosol. NAD synthase (nh3) (EC 6.3.1.5, 6.3.5.1), encoded by k141_165_36. Rhea 21188, 21189; KEGG R00189; MetaNetX MNXR101897.
- ATP + Pyridoxamine => ADP + H+ + Pyridoxamine 5'-phosphate in the cytosol. Pyridoxamine kinase (EC 2.7.1.35), encoded by k141_15_62. Rhea 25104, 25105; KEGG R02493; MetaNetX MNXR103357.
- S-Adenosyl-L-methionine + NADPH + L-Tyrosine => P-Cresol + 5'-Deoxyadenosine + Dehydroglycine + H+ + L-Methionine + NADP+ in the cytosol. Tyrosine lyase (EC 4.1.99.19), encoded by k141_81_23. Rhea 26361, 26362; MetaNetX MNXR104993.
- Hydroxymethylbilane => H2O + Uroporphyrinogen III in the cytosol. Uroporphyrinogen-III synthase (EC 4.2.1.75), no gene assigned. Rhea 18965, 18966; KEGG R03165; MetaNetX MNXR105139.
- 2 S-Adenosyl-L-methionine + Uroporphyrinogen III => 2 S-Adenosyl-L-homocysteine + Dihydrosirohydrochlorin + H+ in the cytosol. Uroporphyrinogen methyltransferase (EC 2.1.1.107), encoded by k141_76_91. Rhea 32459, 32460; KEGG R03194; MetaNetX MNXR105137.
- Dihydrosirohydrochlorin + NAD+ => H+ + NADH + Sirohydrochlorin in the cytosol. Sirohydrochlorin dehydrogenase (NAD) (EC 1.3.1.76), encoded by k141_76_91. Rhea 15613, 15614; KEGG R03947; MetaNetX MNXR104373.
- Fe2+ + Sirohydrochlorin => 3 H+ + Siroheme in the cytosol. Sirohydrochlorin ferrochelatase (EC 4.99.1.4), encoded by k141_76_91. Rhea 24360, 24361; KEGG R02864; MetaNetX MNXR104375.
- 4 H+ + Uroporphyrinogen III => 4 CO2 + Coproporphyrinogen III in the cytosol. Uroporphyrinogen decarboxylase (uroporphyrinogen III) (EC 4.1.1.37), no gene assigned. Rhea 19865, 19866; KEGG R03197; MetaNetX MNXR105140.
- Coproporphyrinogen III + 2 H+ + O2 => 2 CO2 + 2 H2O + Protoporphyrinogen IX in the cytosol. Coproporphyrinogen oxidase (O2 required) (EC 1.3.3.3), encoded by k141_76_178. Rhea 18257, 18258; KEGG R03220; MetaNetX MNXR96880.
- 1.5 O2 + Protoporphyrinogen IX => 3 H2O + Protoporphyrin in the cytosol. Protoporphyrinogen oxidase (aerobic) (EC 1.3.3.4), encoded by k141_125_168. MetaNetX MNXR103128.
- Fe2+ + Protoporphyrin => 2 H+ + Protoheme in the cytosol. Ferrochelatase (EC 4.99.1.1), encoded by k141_155_78. Rhea 22584, 22585; KEGG R00310; MetaNetX MNXR99471.
- 2 S-Adenosyl-L-methionine + Coproporphyrinogen III => 2 CO2 + 2 5'-Deoxyadenosine + 2 L-Methionine + Protoporphyrinogen IX in the cytosol. Oxygen Independent coproporphyrinogen-III oxidase (EC 1.3.98.3, 1.3.99.22), encoded by k141_119_35 or k141_76_178. Rhea 15425, 15426; KEGG R06895; MetaNetX MNXR96881.